One subsystem of AGORA2 Klebsiella pneumoniae subsp pneumoniae KPNIH12, a genome-scale metabolic model of Klebsiella pneumoniae subsp pneumoniae KPNIH12, version 2.01: 31 reactions and 62 genes.
Reactions are grouped by the subsystem they have in other AGORA2 strains.

reaction | equation | compartment | EC | gene rule | PMID
Deoxyribokinase | ATP + 2-deoxy-D-ribose => 2-deoxy-D-ribose 5-phosphate(2-) + ADP + proton | cytoplasm | 2.7.1.15 | KPNIH12_RS23345 or KPNIH12_RS13895 or WP_002886941.1 or WP_004153884.1 or KPNIH12_RS11335 or WP_002882537.1 | -
2-Deoxy-D-ribose-5-phosphate acetaldehyde-lyase | 2-deoxy-D-ribose 5-phosphate(2-) <=> Acetaldehyde + Glyceraldehyde 3-phosphate | cytoplasm | 4.1.2.4 | KPNIH12_RS14025 or KPNIH12_RS16125 | -
Transaldolase | Glyceraldehyde 3-phosphate + Sedoheptulose 7-phosphate <=> D-Erythrose 4-phosphate + D-Fructose 6-phosphate | cytoplasm | 2.2.1.2 | 1128946.3.1959_41.peg or 1128946.3.2321_41.peg or 1128946.3.3581_41.peg | -
Sedoheptulose 1,7-bisphosphate D-glyceraldehyde-3-phosphate-lyase | Sedoheptulose 1,7-bisphosphate <=> Dihydroxyacetone phosphate + D-Erythrose 4-phosphate | cytoplasm | 4.1.2.13 | KPNIH12_RS23340 or KPNIH12_RS20045 or KPNIH12_RS15825 | -
Transketolase | D-Erythrose 4-phosphate + D-xylulose 5-phosphate(2-) <=> D-Fructose 6-phosphate + Glyceraldehyde 3-phosphate | cytoplasm | 2.2.1.1 | 1128946.3.1544_42.peg or 1128946.3.1654_43.peg or 1128946.3.1655_44.peg or 1128946.3.1960_42.peg or 1128946.3.3541_43.peg or 1128946.3.3542_44.peg | -
D-xylulose-5-phosphate:thiamin diphosphate glycolaldehydetransferase | proton + Thiamine diphosphate + D-xylulose 5-phosphate(2-) <=> alpha,beta-Dihydroxyethyl-ThDP + Glyceraldehyde 3-phosphate | cytoplasm | - | WP_002891360.1 | -
Transketolase | alpha-D-Ribose 5-phosphate + D-xylulose 5-phosphate(2-) <=> Glyceraldehyde 3-phosphate + Sedoheptulose 7-phosphate | cytoplasm | 2.2.1.1 | 1128946.3.1544_42.peg or 1128946.3.1654_43.peg or 1128946.3.1655_44.peg or 1128946.3.1960_42.peg or 1128946.3.3541_43.peg or 1128946.3.3542_44.peg | -
ATPSedoheptulose 7-phosphate 1-phosphotransferase | ATP + Sedoheptulose 7-phosphate => ADP + proton + Sedoheptulose 1,7-bisphosphate | cytoplasm | 2.7.1.11 | KPNIH12_RS10015 or KPNIH12_RS10170 | -
2-Deoxy-D-Ribose 1-Phosphate 1, 5-Phosphomutase Ec:5.4.2.7 | 2-Deoxy-D-ribose 1-phosphate <=> 2-deoxy-D-ribose 5-phosphate(2-) | cytoplasm | 5.4.2.7 | WP_004151380.1 or KPNIH12_RS16135 or KPNIH12_RS08450 | -
glucose 6-phosphate dehydrogenase | D-Glucose 6-phosphate + Nicotinamide adenine dinucleotide phosphate => 6-phospho-D-glucono-1,5-lactone + proton + Nicotinamide adenine dinucleotide phosphate - reduced | cytoplasm | - | KPNIH12_RS22550 or WP_002911427.1 | -
6-Phosphogluconolactonase | 6-phospho-D-glucono-1,5-lactone + Water => 6-Phospho-D-gluconate + proton | cytoplasm | 3.1.1.31 | 1128946.3.1704_32.peg or 1128946.3.4046_32.peg | -
6-phosphogluconate dehydratase | 6-Phospho-D-gluconate => 2-Dehydro-3-deoxy-D-gluconate 6-phosphate + Water | cytoplasm | 4.2.1.12 | 1128946.3.1018_2.peg | -
2-dehydro-3-deoxy-phosphogluconate aldolase | 2-Dehydro-3-deoxy-D-gluconate 6-phosphate => Glyceraldehyde 3-phosphate + Pyruvate | cytoplasm | 4.1.2.14 | - | -
Phosphogluconate Dehydrogenase | 6-Phospho-D-gluconate + Nicotinamide adenine dinucleotide phosphate => Carbon dioxide + Nicotinamide adenine dinucleotide phosphate - reduced + D-ribulose 5-phosphate(2-) | cytoplasm | 1.1.1.351, 1.1.1.44 | 1128946.3.2366_18.peg | -
Ribulose 5-Phosphate 3-Epimerase | D-ribulose 5-phosphate(2-) <=> D-xylulose 5-phosphate(2-) | cytoplasm | 5.1.3.1 | KPNIH12_RS09855 or KPNIH12_RS07095 or KPNIH12_RS14035 or WP_002920259.1 or KPNIH12_RS16050 or WP_004152484.1 | -
Ribose-5-Phosphate Isomerase | alpha-D-Ribose 5-phosphate <=> D-ribulose 5-phosphate(2-) | cytoplasm | 5.3.1.6 | 1128946.3.1536_39.peg | -
Glucose dehydrogenase (ubiquinone-8 as acceptor), periplasmatic | D-glucose [periplasm] + Water [periplasm] + Ubiquinone-8 [cytoplasm] => D-gluconate [periplasm] + proton [periplasm] + Ubiquinol-8 [cytoplasm] | several | - | - | -
beta-D-Glucose:quinone 1-oxoreductase (menaquinone) | beta D-glucose + Menaquinone 8 <=> Gluconolactone + Menaquinol 8 | cytoplasm | - | 1128946.3.3863_17.peg | -
D-Glucono-1,5-lactone lactonohydrolase | Gluconolactone + Water <=> D-gluconate + proton | cytoplasm | 3.1.1.17 | WP_002914112.1 | -
gluconate 2-dehydrogenase (acceptor) | Flavin adenine dinucleotide oxidized + D-gluconate => 2-Dehydro-D-gluconate + Flavin adenine dinucleotide reduced | cytoplasm | 1.1.99.3 | KPNIH12_RS04285 or KPNIH12_RS04280 or KPNIH12_RS04290 | -
D-gluconate:NAPD oxidoreductase | D-gluconate + Nicotinamide adenine dinucleotide phosphate <=> 2-Dehydro-D-gluconate + proton + Nicotinamide adenine dinucleotide phosphate - reduced | cytoplasm | 1.1.1.215 | WP_002908285.1 or WP_002908287.1 | -
Gluconate dehydratase | D-gluconate => 2-Dehydro-3-deoxy-D-gluconate + Water | cytoplasm | 4.2.1.39 | WP_002917960.1 | -
gluconokinase | ATP + D-gluconate => 6-Phospho-D-gluconate + ADP + proton | cytoplasm | 2.7.1.12 | WP_002920775.1 or KPNIH12_RS12445 or WP_002920775.1 or KPNIH12_RS12445 | -
beta-D-Glucose:quinone 1-oxoreductase (ubiquinone), irreversible | beta D-glucose + Ubiquinone-8 => Gluconolactone + Ubiquinol-8 | cytoplasm | - | 1128946.3.3863_17.peg | -
ATP:Sedoheptulose 1-Phosphotransferase | Sedoheptulose + ATP <=> Sedoheptulose 1-phosphate + ADP + proton | cytoplasm | 2.7.1.3 | KPNIH12_RS00865 | -
Phosphopentomutase | alpha-D-Ribose 1-phosphate <=> alpha-D-Ribose 5-phosphate | cytoplasm | 5.4.2.-, 5.4.2.2, 5.4.2.7 | WP_004151380.1 or KPNIH12_RS16135 or KPNIH12_RS08450 | -
Phosphoribosylpyrophosphate Synthetase | ATP + alpha-D-Ribose 5-phosphate <=> AMP + proton + 5-Phospho-alpha-D-ribose 1-diphosphate | cytoplasm | 2.7.6.1 | KPNIH12_RS15280 or WP_002910407.1 or WP_002915217.1 | -
Ribokinase | ATP + D-ribose => ADP + proton + alpha-D-Ribose 5-phosphate | cytoplasm | 2.7.1.15 | KPNIH12_RS11335 or WP_002882537.1 or KPNIH12_RS23345 or WP_004153884.1 or WP_002886941.1 or KPNIH12_RS13895 | -
D-Ribulokinase | ATP + D-ribulose => ADP + proton + D-ribulose 5-phosphate(2-) | cytoplasm | 2.7.1.47 | KPNIH12_RS16530 or WP_002912697.1 or WP_002888368.1 or KPNIH12_RS15835 or KPNIH12_RS15815 or WP_004151131.1 | -
L-ribulokinase (L-ribulose) | ATP + L-Ribulose => ADP + proton + L-Ribulose 5-phosphate | cytoplasm | 2.7.1.16 | WP_002888368.1 or WP_002912697.1 or KPNIH12_RS16530 | -
Xylulokinase | ATP + D-xylulose => ADP + proton + D-xylulose 5-phosphate(2-) | cytoplasm | 2.7.1.17 | KPNIH12_RS07295 or KPNIH12_RS05990 or KPNIH12_RS14020 | -

Genes: KPNIH12_RS04285, KPNIH12_RS04280, KPNIH12_RS04290, KPNIH12_RS23345, KPNIH12_RS13895, WP_002886941.1, WP_004153884.1, KPNIH12_RS11335, WP_002882537.1, KPNIH12_RS14025, KPNIH12_RS16125, 1128946.3.1018_2.peg, KPNIH12_RS23340, KPNIH12_RS20045, KPNIH12_RS15825, WP_002914112.1, KPNIH12_RS22550, WP_002911427.1, WP_002917960.1, WP_002908285.1, WP_002908287.1, 1128946.3.2366_18.peg, WP_002920775.1, KPNIH12_RS12445, 1128946.3.3863_17.peg, KPNIH12_RS00865, KPNIH12_RS10015, KPNIH12_RS10170, 1128946.3.1704_32.peg, 1128946.3.4046_32.peg, WP_004151380.1, KPNIH12_RS16135, KPNIH12_RS08450, KPNIH12_RS15280, WP_002910407.1, WP_002915217.1, KPNIH12_RS16530, WP_002912697.1, WP_002888368.1, KPNIH12_RS15835, KPNIH12_RS15815, WP_004151131.1, KPNIH12_RS09855, KPNIH12_RS07095, KPNIH12_RS14035, WP_002920259.1, KPNIH12_RS16050, WP_004152484.1, 1128946.3.1536_39.peg, 1128946.3.1959_41.peg, 1128946.3.2321_41.peg, 1128946.3.3581_41.peg, WP_002891360.1, 1128946.3.1544_42.peg, 1128946.3.1654_43.peg, 1128946.3.1655_44.peg, 1128946.3.1960_42.peg, 1128946.3.3541_43.peg, 1128946.3.3542_44.peg, KPNIH12_RS07295, KPNIH12_RS05990, KPNIH12_RS14020

Subsystem: Pentose phosphate pathway